Lactobacillus oris PB013-T2-3 (Tjmoutinho/Lactobacillus): beta-Alanine metabolism
Organism: Limosilactobacillus oris
4 reactions and 4 genes.
The model file names no subsystems; reactions are grouped by the subsystem or pathway that their identifiers have in BiGG, VMH, KEGG or MetaCyc, so a group may be only a fragment of its pathway.

reaction | equation | compartment | EC | gene rule | PMID
rxn00658_c: N-Acetyl-beta-alanine amidohydrolase | H2O + N-Acetyl-beta-alanine <-> Acetate + beta-Alanine | cytosol | 3.5.1.21 | 908339_._3_._peg_._1409 | -
rxn00653_c: 3-aminopropanal:NAD+ oxidoreductase | NADH + 2 H+ + beta-Alanine <-> H2O + NAD + 3-Aminopropanal | cytosol | 1.2.1.-, 1.2.1.19, 1.2.1.3 | 908339_._3_._peg_._274 | -
rxn02182_c: beta-alanyl-CoA ammonia-lyase (acryloyl-CoA-forming) | beta-Alanyl-CoA <-> NH3 + Acrylyl-CoA | cytosol | 4.3.1.6 | 908339_._3_._peg_._578 | -
rxn00346_c: L-aspartate 1-carboxy-lyase (beta-alanine-forming) | L-Aspartate + H+ -> CO2 + beta-Alanine | cytosol | 4.1.1.11, 4.1.1.15 | 908339_._3_._peg_._1853 | -